6-hydroxymethyl-dihydropterin diphosphate biosynthesis II (Methanocaldococcus) in Candidatus Gastranaerophilales bacterium HUM_7
Subsystem of 1916228.0 (lanl/friendlyNets), a genome-scale metabolic model of Candidatus Gastranaerophilales bacterium HUM_7. It holds 3 reactions.
The model file names no subsystems; reactions are grouped by the subsystem or pathway that their identifiers have in BiGG, VMH, KEGG or MetaCyc, so a group may be only a fragment of its pathway.

- H2O + GTP => PPi + Formate + 2 H+ + (4R)-4-[(S)-(2-amino-4-oxo-3,4,7,8-tetrahydropteridin-6-yl)(hydroxy)methyl]-1,3,2-dioxaphospholan-2-olate 2-oxide in the cytosol. GTP cyclohydrolase IV (EC 3.5.4.39), no gene assigned.
- (4R)-4-[(S)-(2-amino-4-oxo-3,4,7,8-tetrahydropteridin-6-yl)(hydroxy)methyl]-1,3,2-dioxaphospholan-2-olate 2-oxide + H2O => (1S,2R)-1-(2-amino-4-oxo-3,4,7,8-tetrahydropteridin-6-yl)-1,3-dihydroxypropan-2-yl phosphate + H+ in the cytosol. 7,8-dihydroneopterin 2',3'-cyclic phosphate 2'-phosphodiesterase, no gene assigned.
- H2O + (1S,2R)-1-(2-amino-4-oxo-3,4,7,8-tetrahydropteridin-6-yl)-1,3-dihydroxypropan-2-yl phosphate => Phosphate + Dihydroneopterin in the cytosol. RXN-12358 (EC 3.6.1.-), no gene assigned.